A KEGG organism pathway
Organism: Candidatus Nanosynbacter lyticus (Prokaryotes > Bacteria > Bacteria incertae sedis > Nanosynbacter)
Derived from the reference map by orthology, which does not show that the pathway is active here.

## Reaction sequence 1 (genes listed for only part of it)
(1) D-Glucose 1-phosphate <=> dTDP-glucose. dTTP + D-Glucose 1-phosphate <=> Diphosphate + dTDP-glucose (R02328, EC 2.7.7.24). Catalysed by glucose-1-phosphate thymidylyltransferase: TM7x_03670.
(2) dTDP-glucose <=> dTDP-4-oxo-6-deoxy-D-glucose. dTDP-glucose <=> dTDP-4-oxo-6-deoxy-D-glucose + H2O (R06513, EC 4.2.1.46). Catalysed by dTDP-glucose 4,6-dehydratase: TM7x_03660.
(3) dTDP-4-oxo-6-deoxy-D-glucose <=> dTDP-4-dehydro-beta-L-rhamnose. Reaction R06514. No gene is listed for this step.
(4) dTDP-4-dehydro-beta-L-rhamnose <=> dTDP-L-rhamnose. dTDP-L-rhamnose + NADP+ <=> dTDP-4-dehydro-beta-L-rhamnose + NADPH + H+ (R02777, EC 1.1.1.133). Catalysed by dTDP-4-dehydrorhamnose reductase: TM7x_03695.

## Further reactions
Glycine <=> L-Serine. 5,10-Methylenetetrahydrofolate + Glycine + H2O <=> Tetrahydrofolate + L-Serine (R00945, EC 2.1.2.1). Catalysed by glycine hydroxymethyltransferase: glyA (TM7x_02970).
D-Fructose 6-phosphate <=> D-Mannose 6-phosphate. D-Mannose 6-phosphate <=> D-Fructose 6-phosphate (R00772, EC 5.3.1.8). Catalysed by glucose/mannose-6-phosphate isomerase: TM7x_00195.
Amylose <=> Starch (R02110, EC 2.4.1.18). Catalysed by 1,4-alpha-glucan branching enzyme: TM7x_02025.
Carbamoyl phosphate <=> L-Citrulline. Carbamoyl phosphate + L-Ornithine <=> Orthophosphate + L-Citrulline (R01398, EC 2.1.3.3). Catalysed by ornithine carbamoyltransferase: TM7x_03435.
trans,trans-Farnesyl diphosphate <=> di-trans,poly-cis-Undecaprenyl diphosphate. trans,trans-Farnesyl diphosphate + 8 Isopentenyl diphosphate <=> di-trans,poly-cis-Undecaprenyl diphosphate + 8 Diphosphate (R06447, EC 2.5.1.31). Catalysed by undecaprenyl diphosphate synthase: TM7x_00930.
Pyruvate <=> Phosphoenolpyruvate. ATP + Pyruvate <=> ADP + Phosphoenolpyruvate (R00200, EC 2.7.1.40). Catalysed by pyruvate kinase: TM7x_02900.
Dimethylallyl diphosphate <=> tRNA containing 6-isopentenyladenosine. Dimethylallyl diphosphate + tRNA adenine <=> Diphosphate + tRNA containing 6-isopentenyladenosine (R01122, EC 2.5.1.75). Catalysed by tRNA dimethylallyltransferase: TM7x_00535.
L-Glutamate <=> N-Acetyl-L-glutamate. Acetyl-CoA + L-Glutamate <=> CoA + N-Acetyl-L-glutamate (R00259, EC 2.3.1.1). Catalysed by N-acetylglutamate synthase: TM7x_01515.
3-Phospho-D-glycerate <=> 3-Phospho-D-glyceroyl phosphate. ATP + 3-Phospho-D-glycerate <=> ADP + 3-Phospho-D-glyceroyl phosphate (R01512, EC 2.7.2.3). Catalysed by phosphoglycerate kinase: pgk (TM7x_02895).
2-Phospho-D-glycerate <=> Phosphoenolpyruvate. 2-Phospho-D-glycerate <=> Phosphoenolpyruvate + H2O (R00658, EC 4.2.1.11). Catalysed by enolase 1/2/3: eno (TM7x_01645).
2-Phospho-D-glycerate <=> 3-Phospho-D-glycerate (R01518, EC 5.4.2.11). Catalysed by 2,3-bisphosphoglycerate-dependent phosphoglycerate mutase: TM7x_03065.
Ammonia <=> Carbamoyl phosphate. ATP + Ammonia + HCO3- <=> ADP + Carbamoyl phosphate + H2O (R00150, EC 2.7.2.2). Catalysed by carbamate kinase: TM7x_03425.
ADP <=> ATP. ATP + NDP <=> ADP + Nucleoside triphosphate (R00331, EC 2.7.4.6). Catalysed by nucleoside-diphosphate kinase: TM7x_00485.
S-Adenosylmethioninamine + Putrescine <=> Spermidine. S-Adenosylmethioninamine + Putrescine <=> 5'-Methylthioadenosine + Spermidine (R01920, EC 2.5.1.16). Catalysed by spermidine synthase: TM7x_01235.
D-Ribulose 5-phosphate <=> D-Xylulose 5-phosphate (R01529, EC 5.1.3.1). Catalysed by ribulose-phosphate 3-epimerase: TM7x_02440.
D-Fructose 1,6-bisphosphate <=> Glycerone phosphate + D-Glyceraldehyde 3-phosphate (R01068, EC 4.1.2.13). Catalysed by fructose-bisphosphate aldolase, class II: TM7x_02420.
D-Glyceraldehyde 3-phosphate <=> Glycerone phosphate (R01015, EC 5.3.1.1). Catalysed by triosephosphate isomerase (TIM): tpiA (TM7x_02890).
D-Glyceraldehyde 3-phosphate <=> 3-Phospho-D-glyceroyl phosphate. D-Glyceraldehyde 3-phosphate + Orthophosphate + NAD+ <=> 3-Phospho-D-glyceroyl phosphate + NADH + H+ (R01061, EC 1.2.1.12). Catalysed by glyceraldehyde 3-phosphate dehydrogenase (phosphorylating): TM7x_02455.
D-Glyceraldehyde 3-phosphate + D-Fructose 6-phosphate <=> D-Erythrose 4-phosphate + D-Xylulose 5-phosphate. D-Fructose 6-phosphate + D-Glyceraldehyde 3-phosphate <=> D-Erythrose 4-phosphate + D-Xylulose 5-phosphate (R01067, EC 2.2.1.1). Catalysed by transketolase: TM7x_02430, TM7x_02435.
D-Glyceraldehyde 3-phosphate + Sedoheptulose 7-phosphate <=> D-Xylulose 5-phosphate + D-Ribose 5-phosphate. Sedoheptulose 7-phosphate + D-Glyceraldehyde 3-phosphate <=> D-Ribose 5-phosphate + D-Xylulose 5-phosphate (R01641, EC 2.2.1.1). Catalysed by transketolase: TM7x_02430, TM7x_02435.
D-Ribose 5-phosphate <=> D-Ribulose 5-phosphate (R01056, EC 5.3.1.6). Catalysed by ribose 5-phosphate isomerase B: TM7x_02445.
S-Adenosyl-L-methionine <=> S-Adenosylmethioninamine. S-Adenosyl-L-methionine + H+ <=> S-Adenosylmethioninamine + CO2 (R00178, EC 4.1.1.50). Catalysed by S-adenosylmethionine decarboxylase: TM7x_01225.
L-Arginine <=> L-Citrulline. L-Arginine + H2O <=> L-Citrulline + Ammonia (R00552, EC 3.5.3.6). Catalysed by arginine deiminase: TM7x_03440.
alpha-D-Glucose 6-phosphate <=> beta-D-Glucose 6-phosphate (R02739, EC 5.3.1.9). Catalysed by glucose/mannose-6-phosphate isomerase: TM7x_00195.
alpha-D-Glucose 6-phosphate <=> beta-D-Fructose 6-phosphate (R02740, EC 5.3.1.9). Catalysed by glucose/mannose-6-phosphate isomerase: TM7x_00195.
alpha-D-Glucose 6-phosphate <=> D-Fructose 6-phosphate (R13199, EC 5.3.1.9). Catalysed by glucose/mannose-6-phosphate isomerase: TM7x_00195.
D-Glucose 6-phosphate <=> D-Fructose 6-phosphate (R00771, EC 5.3.1.9). Catalysed by glucose/mannose-6-phosphate isomerase: TM7x_00195.
Starch <=> D-Glucose 1-phosphate. Starch + Orthophosphate <=> Amylose + D-Glucose 1-phosphate (R02111, EC 2.4.1.1). Catalysed by glycogen phosphorylase: TM7x_02960.
Starch <=> Maltose + Dextrin. Starch <=> Dextrin + Maltose (R02112, EC 3.2.1.1). Catalysed by alpha-amylase: TM7x_01700.
Maltodextrin <=> Maltose. Maltodextrin + H2O <=> Maltose (R11262, EC 3.2.1.1). Catalysed by alpha-amylase: TM7x_01700.
Aminofructose 6-phosphate <=> Iminoerythrose 4-phosphate. Aminofructose 6-phosphate + D-Ribose 5-phosphate <=> Iminoerythrose 4-phosphate + Sedoheptulose 7-phosphate (R06590, EC 2.2.1.1). Catalysed by transketolase: TM7x_02430, TM7x_02435.
AMP <=> ADP. ATP + AMP <=> 2 ADP (R00127, EC 2.7.4.3). Catalysed by adenylate kinase: TM7x_00765.
Xanthosine 5'-phosphate <=> Xanthine. Xanthosine 5'-phosphate + Diphosphate <=> Xanthine + 5-Phospho-alpha-D-ribose 1-diphosphate (R02142, EC 2.4.2.8). Catalysed by hypoxanthine phosphoribosyltransferase: TM7x_01025.
(S)-Lactate <=> Pyruvate. (S)-Lactate + NAD+ <=> Pyruvate + NADH + H+ (R00703, EC 1.1.1.27). Catalysed by L-lactate dehydrogenase: ldh (TM7x_01995).
UDP-glucose <=> D-Glucose 1-phosphate. UTP + D-Glucose 1-phosphate <=> Diphosphate + UDP-glucose (R00289, EC 2.7.7.9). Catalysed by UTP--glucose-1-phosphate uridylyltransferase: TM7x_00835, TM7x_02365.
UDP-glucose <=> Amylose. UDP-glucose + Amylose <=> UDP + Amylose (R00292, EC 2.4.1.11). Catalysed by glycogen synthase: TM7x_01695.
Sucrose <=> D-Fructose. Sucrose + H2O <=> D-Fructose + D-Glucose (R00801, EC 3.2.1.20). Catalysed by alpha-glucosidase: TM7x_02230.

This pathway is Biosynthesis of secondary metabolites - Candidatus Nanosynbacter lyticus.
KEGG pathway sox01110
Class: Pathway map
